One subsystem of MGYG000316505.gff (ParkinsonLab/ChickenGIT_modeling), a genome-scale metabolic model of an organism or community that the file does not name: 3 reactions and 1 gene.

1. 2-Phospho-D-glycerate 2,3-phosphomutase, EC 5.4.2.12
   2-Phospho-D-glycerate <-> 3-Phosphoglycerate  (cytosol)
   Genes: MGYG000316505_24_21898_20390

2. 5,10-Methylenetetrahydrofolate:glycine hydroxymethyltransferase, EC 2.1.2.1
   H2O + Glycine + 5-10-Methylenetetrahydrofolate <-> L-Serine + Tetrahydrofolate  (cytosol)

3. 5,10-methylenetetrahydromethanopterin:glycine hydroxymethyltransferase, EC 2.1.2.1
   L-Serine + H4MPT -> H2O + Glycine + 5,10-Methylenetetrahydromethanopterin  (cytosol) Closed in the default model.

Subsystem: photorespiration II